Biotin metabolism in Escherichia coli MS 45 1
Subsystem of AGORA2 Escherichia coli MS 45 1, a genome-scale metabolic model of Escherichia coli MS 45 1, version 2.01. It holds 19 reactions and 12 genes.

1. 8-amino-7-oxononanoate synthase, EC 2.3.1.47
   L-alanine + H+ + Pimeloyl-CoA <=> 8-Amino-7-oxononanoate + CO2 + CoA  (cytosol)

2. adenosylmethionine-8-amino-7-oxononanoate transaminase, EC 2.6.1.62
   8-Amino-7-oxononanoate + S-Adenosyl-L-methionine <=> S-Adenosyl-4-methylthio-2-oxobutanoate + 7,8-Diaminononanoate  (cytosol)
   Genes: 749528.3.4510.peg

3. dethiobiotin synthase, EC 6.3.3.3
   ATP + CO2 + 7,8-Diaminononanoate => ADP + Dethiobiotin + 3 H+ + phosphate  (cytosol)
   Genes: 749528.3.3851.peg or 749528.3.4514.peg

4. Biotin synthase, EC 2.8.1.6
   S-Adenosyl-L-methionine + Dethiobiotin + Sulfur => Biotin + 5-Deoxyadenosine + H+ + L-methionine  (cytosol)
   Genes: 749528.3.4511.peg

5. Biotin-amide amidohydrolase
   Biotin amide + H2O <=> Biotin + Ammonium  (cytosol)
   Genes: WP_001298411.1 or HMPREF9531_RS17870

6. Biotin sulfoxide reductase, EC 1.-.-.-
   d-biotin d-sulfoxide + H+ + NADH => Biotin + H2O + NAD+  (cytosol)
   Genes: HMPREF9531_RS22740

7. Biotin sulfoxide reductase, EC 1.-.-.-
   d-biotin d-sulfoxide + H+ + NADPH => Biotin + H2O + NADP+  (cytosol)
   Genes: HMPREF9531_RS22740

8. biotin-carboxyl-carrier-protein:carbon-dioxide ligase (ADP-forming)
   Holocarboxylase (biotin covalent bound to Lys residue of apoC) + ATP + Bicarbonate => ADP + Carboxybiotin-carboxyl-carrier protein + H+ + phosphate  (cytosol)
   Genes: (HMPREF9531_RS03900 and HMPREF9531_RS04500 and unknown gene and HMPREF9531_RS03905) or WP_000815579.1

9. Biotinidase (Biotin), EC 3.5.1.12
   Biocytin + H2O => Biotin + L-lysine  (cytosol)
   Genes: WP_001298411.1 or HMPREF9531_RS17870

10. Malonyl-CoA methyltransferase BioC, EC 2.1.1.197
   S-Adenosyl-L-methionine + Malonyl-CoA => S-Adenosyl-L-homocysteine + Malonyl-CoA methyl ester  (cytosol)

11. Malonyl-CoA condensation catalyzed by FabH
   H+ + Malonyl-[acyl-carrier protein] + Malonyl-CoA methyl ester => 3-ketoglutaryl-ACP methyl ester + CO2 + CoA  (cytosol)

12. 3-ketoacyl-ACP-reductase (FabG)
   3-ketoglutaryl-ACP methyl ester + H+ + NADPH => 3-hydroxyglutaryl-ACP methyl ester + NADP+  (cytosol)

13. 3-hydroxyacyl-ACP-dehydratase (FabZ)
   3-hydroxyglutaryl-ACP methyl ester => Enoylglutaryl-ACP methyl ester + H2O  (cytosol)

14. Enoyl-ACP-reductase (FabI)
   Enoylglutaryl-ACP methyl ester + H+ + NADPH => Glutaryl-ACP methyl ester + NADP+  (cytosol)

15. Glutaryl-ACP condensation catalyzed by FabB or FabF
   Glutaryl-ACP methyl ester + H+ + Malonyl-[acyl-carrier protein] => 3-ketopimeloyl-ACP methyl ester + acyl carrier protein + CO2  (cytosol)

16. 3-ketoacyl-ACP-reductase (FabG)
   3-ketopimeloyl-ACP methyl ester + H+ + NADPH => 3-hydroxypimeloyl-ACP methyl ester + NADP+  (cytosol)

17. 3-hydroxyacyl-ACP-dehydratase (FabZ)
   3-hydroxypimeloyl-ACP methyl ester => Enoylpimeloyl-ACP methyl ester + H2O  (cytosol)

18. Enoyl-ACP-reductase (FabI)
   Enoylpimeloyl-ACP methyl ester + H+ + NADPH => NADP+ + Pimeloyl-ACP methyl ester  (cytosol)

19. Cleavage of ester from pimeloyl-ACP methyl ester (BioH), EC 3.1.1.85
   H2O + Pimeloyl-ACP methyl ester => H+ + methanol + Pimeloyl-ACP  (cytosol)
   Genes: 749528.3.3128_4.peg

Genes: 749528.3.4510.peg, WP_001298411.1, HMPREF9531_RS17870, HMPREF9531_RS22740, HMPREF9531_RS03900, HMPREF9531_RS04500, HMPREF9531_RS03905, WP_000815579.1, 749528.3.4511.peg, 749528.3.3851.peg, 749528.3.4514.peg, 749528.3.3128_4.peg